Pathway: Metabolic pathways - Anaplasma phagocytophilum HZ2 (part 2 of 3)
KEGG pathway apy01100
Organism: Anaplasma phagocytophilum HZ2 (Prokaryotes > Bacteria > Alphaproteobacteria > Anaplasma)
Projected from a reference pathway through KEGG orthologs, so not all of it need apply to this organism.

Reductive pentose phosphate cycle (Calvin cycle) (module M00165, partly present)
8) D-Erythrose 4-phosphate + Glycerone phosphate <=> Sedoheptulose 1,7-bisphosphate. Sedoheptulose 1,7-bisphosphate <=> Glycerone phosphate + D-Erythrose 4-phosphate (R01829, EC 4.1.2.13). Catalysed by fructose-bisphosphate aldolase, class I: YYU_05815.
9) From the product of step 7: D-Erythrose 4-phosphate + D-Fructose 6-phosphate <=> Sedoheptulose 7-phosphate + D-Glyceraldehyde 3-phosphate. Reaction R08575 (YYU_02410), as in step 2 of module M00007.
10) From the product of step 8: Sedoheptulose 1,7-bisphosphate <=> Sedoheptulose 7-phosphate. Reaction R01845. No gene is listed for this step.
11) Sedoheptulose 7-phosphate + D-Glyceraldehyde 3-phosphate <=> D-Ribose 5-phosphate + D-Xylulose 5-phosphate. Reaction R01641 (YYU_01275, YYU_01615), as in step 3 of module M00007.
12) D-Ribose 5-phosphate <=> D-Ribulose 5-phosphate. Reaction R01056 (YYU_03055), as in step 5 of module M00007.
13) From the product of step 11: D-Xylulose 5-phosphate <=> D-Ribulose 5-phosphate. Reaction R01529 (YYU_00010), as in step 4 of module M00007.
14) D-Ribulose 5-phosphate <=> D-Ribulose 1,5-bisphosphate. Reaction R01523. No gene is listed for this step.

Tetrahydrofolate biosynthesis, GTP => THF (module M00126, partly present)
1) GTP <=> Formamidopyrimidine nucleoside triphosphate. GTP + H2O <=> Formamidopyrimidine nucleoside triphosphate (R00428, EC 3.5.4.16). Catalysed by GTP cyclohydrolase IA: YYU_03340, YYU_03785.
2) Formamidopyrimidine nucleoside triphosphate <=> 2,5-Diaminopyrimidine nucleoside triphosphate. Formamidopyrimidine nucleoside triphosphate + H2O <=> 2,5-Diaminopyrimidine nucleoside triphosphate + Formate (R05046, EC 3.5.4.16). Catalysed by GTP cyclohydrolase IA: YYU_03340, YYU_03785.
3) 2,5-Diaminopyrimidine nucleoside triphosphate <=> 2,5-Diamino-6-(5'-triphosphoryl-3',4'-trihydroxy-2'-oxopentyl)-amino-4-oxopyrimidine (R05048, EC 3.5.4.16). Catalysed by GTP cyclohydrolase IA: YYU_03340, YYU_03785.
4) 2,5-Diamino-6-(5'-triphosphoryl-3',4'-trihydroxy-2'-oxopentyl)-amino-4-oxopyrimidine <=> 7,8-Dihydroneopterin 3'-triphosphate. 7,8-Dihydroneopterin 3'-triphosphate + H2O <=> 2,5-Diamino-6-(5'-triphosphoryl-3',4'-trihydroxy-2'-oxopentyl)-amino-4-oxopyrimidine (R04639, EC 3.5.4.16). Catalysed by GTP cyclohydrolase IA: YYU_03340, YYU_03785.
5) 7,8-Dihydroneopterin 3'-triphosphate <=> Dihydroneopterin phosphate. Reaction R04638. No gene is listed for this step.
6) Dihydroneopterin phosphate <=> 7,8-Dihydroneopterin. Reaction R04621. No gene is listed for this step.
7) 7,8-Dihydroneopterin <=> 6-(Hydroxymethyl)-7,8-dihydropterin. 7,8-Dihydroneopterin <=> Glycolaldehyde + 6-(Hydroxymethyl)-7,8-dihydropterin (R03504, EC 4.1.2.25). Catalysed by 7,8-dihydroneopterin aldolase/epimerase/oxygenase: YYU_02985.
8) 6-(Hydroxymethyl)-7,8-dihydropterin <=> 6-Hydroxymethyl-7,8-dihydropterin diphosphate. ATP + 6-(Hydroxymethyl)-7,8-dihydropterin <=> AMP + 6-Hydroxymethyl-7,8-dihydropterin diphosphate (R03503, EC 2.7.6.3). Catalysed by 2-amino-4-hydroxy-6-hydroxymethyldihydropteridine diphosphokinase: YYU_01025.
9) From the product of step 7: 6-(Hydroxymethyl)-7,8-dihydropterin <=> Dihydropteroate. 6-(Hydroxymethyl)-7,8-dihydropterin + 4-Aminobenzoate <=> Dihydropteroate + H2O (R03066, EC 2.5.1.15). Catalysed by dihydropteroate synthase: YYU_01210.
10) From the product of step 8: 6-Hydroxymethyl-7,8-dihydropterin diphosphate <=> Dihydropteroate. 6-Hydroxymethyl-7,8-dihydropterin diphosphate + 4-Aminobenzoate <=> Diphosphate + Dihydropteroate (R03067, EC 2.5.1.15). Catalysed by dihydropteroate synthase: YYU_01210.
11) Dihydropteroate <=> Dihydrofolate. ATP + Dihydropteroate + L-Glutamate <=> ADP + Orthophosphate + Dihydrofolate (R02237, EC 6.3.2.12, 6.3.2.17). Catalysed by dihydrofolate synthase / folylpolyglutamate synthase: YYU_03515.
12) Dihydrofolate <=> Tetrahydrofolate. Reaction R00936 or R00939. No gene is listed for this step.

Pimeloyl-ACP biosynthesis, BioC-BioH pathway, malonyl-ACP => pimeloyl-ACP (module M00572, partly present)
1) Malonyl-[acyl-carrier protein] <=> Malonyl-[acp] methyl ester. S-Adenosyl-L-methionine + Malonyl-[acyl-carrier protein] <=> S-Adenosyl-L-homocysteine + Malonyl-[acp] methyl ester (R09543, EC 2.1.1.197). Catalysed by malonyl-CoA O-methyltransferase: YYU_00120.
2) Malonyl-[acp] methyl ester <=> 3-Ketoglutaryl-[acp] methyl ester. Malonyl-[acp] methyl ester + Malonyl-[acyl-carrier protein] <=> 3-Ketoglutaryl-[acp] methyl ester + CO2 + Acyl-carrier protein (R10115, EC 2.3.1.179). Catalysed by 3-oxoacyl-[acyl-carrier-protein] synthase II: YYU_04260.
3) 3-Ketoglutaryl-[acp] methyl ester <=> 3-Hydroxyglutaryl-[acp] methyl ester. 3-Ketoglutaryl-[acp] methyl ester + NADPH + H+ <=> 3-Hydroxyglutaryl-[acp] methyl ester + NADP+ (R10116, EC 1.1.1.100). Catalysed by 3-oxoacyl-[acyl-carrier protein] reductase: YYU_03170.
4) 3-Hydroxyglutaryl-[acp] methyl ester <=> Enoylglutaryl-[acp] methyl ester. 3-Hydroxyglutaryl-[acp] methyl ester <=> Enoylglutaryl-[acp] methyl ester + H2O (R10117, EC 4.2.1.59). Catalysed by 3-hydroxyacyl-[acyl-carrier-protein] dehydratase: YYU_05575.
5) Enoylglutaryl-[acp] methyl ester <=> Glutaryl-[acp] methyl ester. Enoylglutaryl-[acp] methyl ester + NADPH + H+ <=> Glutaryl-[acp] methyl ester + NADP+ (R10118, EC 1.3.1.10). Catalysed by enoyl-[acyl-carrier protein] reductase I: YYU_02315.
6) Glutaryl-[acp] methyl ester <=> 3-Ketopimeloyl-[acp] methyl ester. Glutaryl-[acp] methyl ester + Malonyl-[acyl-carrier protein] <=> 3-Ketopimeloyl-[acp] methyl ester + CO2 + Acyl-carrier protein (R10119, EC 2.3.1.179). Catalysed by 3-oxoacyl-[acyl-carrier-protein] synthase II: YYU_04260.
7) 3-Ketopimeloyl-[acp] methyl ester <=> 3-Hydroxypimeloyl-[acp] methyl ester. 3-Ketopimeloyl-[acp] methyl ester + NADPH + H+ <=> 3-Hydroxypimeloyl-[acp] methyl ester + NADP+ (R10120, EC 1.1.1.100). Catalysed by 3-oxoacyl-[acyl-carrier protein] reductase: YYU_03170.
8) 3-Hydroxypimeloyl-[acp] methyl ester <=> Enoylpimeloyl-[acp] methyl ester. 3-Hydroxypimeloyl-[acp] methyl ester <=> Enoylpimeloyl-[acp] methyl ester + H2O (R10121, EC 4.2.1.59). Catalysed by 3-hydroxyacyl-[acyl-carrier-protein] dehydratase: YYU_05575.
9) Enoylpimeloyl-[acp] methyl ester <=> Pimeloyl-[acyl-carrier protein] methyl ester. Enoylpimeloyl-[acp] methyl ester + NADPH + H+ <=> Pimeloyl-[acyl-carrier protein] methyl ester + NADP+ (R10122, EC 1.3.1.10). Catalysed by enoyl-[acyl-carrier protein] reductase I: YYU_02315.
10) Pimeloyl-[acyl-carrier protein] methyl ester <=> Pimeloyl-[acyl-carrier protein]. Reaction R09725. No gene is listed for this step.

Riboflavin biosynthesis, plants and bacteria, GTP => riboflavin/FMN/FAD (module M00125, partly present)
1) GTP <=> 2,5-Diamino-6-(5-phospho-D-ribosylamino)pyrimidin-4(3H)-one. GTP + 4 H2O <=> Formate + 2,5-Diamino-6-(5-phospho-D-ribosylamino)pyrimidin-4(3H)-one + 2 Orthophosphate (R00425, EC 3.5.4.25). Catalysed by GTP cyclohydrolase II: YYU_06100.
2) 2,5-Diamino-6-(5-phospho-D-ribosylamino)pyrimidin-4(3H)-one <=> 5-Amino-6-(5'-phosphoribosylamino)uracil. 2,5-Diamino-6-(5-phospho-D-ribosylamino)pyrimidin-4(3H)-one + H2O <=> 5-Amino-6-(5'-phosphoribosylamino)uracil + Ammonia (R03459, EC 3.5.4.26). Catalysed by diaminohydroxyphosphoribosylaminopyrimidine deaminase / 5-amino-6-(5-phosphoribosylamino)uracil reductase: YYU_00175.
3) 5-Amino-6-(5'-phosphoribosylamino)uracil <=> 5-Amino-6-(5'-phospho-D-ribitylamino)uracil. 5-Amino-6-(5'-phospho-D-ribitylamino)uracil + NADP+ <=> 5-Amino-6-(5'-phosphoribosylamino)uracil + NADPH + H+ (R03458, EC 1.1.1.193). Catalysed by diaminohydroxyphosphoribosylaminopyrimidine deaminase / 5-amino-6-(5-phosphoribosylamino)uracil reductase: YYU_00175.
4) 5-Amino-6-(5'-phospho-D-ribitylamino)uracil <=> 5-Amino-6-(1-D-ribitylamino)uracil. Reaction R07280. No gene is listed for this step.
5) New starting compound: D-Ribulose 5-phosphate <=> L-3,4-Dihydroxybutan-2-one 4-phosphate. D-Ribulose 5-phosphate <=> L-3,4-Dihydroxybutan-2-one 4-phosphate + Formate (R07281, EC 4.1.99.12). Catalysed by 3,4-dihydroxy 2-butanone 4-phosphate synthase: YYU_06170.
6) 5-Amino-6-(1-D-ribitylamino)uracil + L-3,4-Dihydroxybutan-2-one 4-phosphate <=> 6,7-Dimethyl-8-(D-ribityl)lumazine. 5-Amino-6-(1-D-ribitylamino)uracil + L-3,4-Dihydroxybutan-2-one 4-phosphate <=> 6,7-Dimethyl-8-(D-ribityl)lumazine + 2 H2O + Orthophosphate (R04457, EC 2.5.1.78). Catalysed by 6,7-dimethyl-8-ribityllumazine synthase: YYU_02605.
7) 6,7-Dimethyl-8-(D-ribityl)lumazine <=> Riboflavin. 2 6,7-Dimethyl-8-(D-ribityl)lumazine <=> Riboflavin + 5-Amino-6-(1-D-ribitylamino)uracil (R00066, EC 2.5.1.9). Catalysed by riboflavin synthase: YYU_00525.
8) Riboflavin <=> FMN. ATP + Riboflavin <=> ADP + FMN (R00549, EC 2.7.1.26). Catalysed by riboflavin kinase / FMN adenylyltransferase: YYU_05360.
9) FMN <=> FAD. ATP + FMN <=> Diphosphate + FAD (R00161, EC 2.7.7.2). Catalysed by riboflavin kinase / FMN adenylyltransferase: YYU_05360.

Heme biosynthesis, plants and bacteria, glutamate => heme (module M00121, partly present)
1) L-Glutamate <=> L-Glutamyl-tRNA(Glu). tRNA(Glu) + L-Glutamate + ATP <=> L-Glutamyl-tRNA(Glu) + Diphosphate + AMP (R05578, EC 6.1.1.17). Catalysed by glutamyl-tRNA synthetase: YYU_00355, YYU_01995.
2) L-Glutamyl-tRNA(Glu) <=> (S)-4-Amino-5-oxopentanoate. Reaction R04109. No gene is listed for this step.
3) (S)-4-Amino-5-oxopentanoate <=> 5-Aminolevulinate. Reaction R02272. No gene is listed for this step.
4) 5-Aminolevulinate <=> Porphobilinogen. 2 5-Aminolevulinate <=> Porphobilinogen + 2 H2O (R00036, EC 4.2.1.24). Catalysed by porphobilinogen synthase: YYU_03935.
5) Porphobilinogen <=> Hydroxymethylbilane. 4 Porphobilinogen + H2O <=> Hydroxymethylbilane + 4 Ammonia (R00084, EC 2.5.1.61). Catalysed by hydroxymethylbilane synthase: YYU_03510.
6) Hydroxymethylbilane <=> Uroporphyrinogen III. Hydroxymethylbilane <=> Uroporphyrinogen III + H2O (R03165, EC 4.2.1.75). Catalysed by uroporphyrinogen-III synthase: YYU_01700.
7) Uroporphyrinogen III <=> Coproporphyrinogen III. Uroporphyrinogen III <=> Coproporphyrinogen III + 4 CO2 (R03197, EC 4.1.1.37). Catalysed by uroporphyrinogen decarboxylase: YYU_00100.
8) Coproporphyrinogen III <=> Protoporphyrinogen IX. Coproporphyrinogen III + Oxygen <=> Protoporphyrinogen IX + 2 CO2 + 2 H2O (R03220, EC 1.3.3.3). Catalysed by coproporphyrinogen III oxidase: YYU_02060.
9) Protoporphyrinogen IX <=> Protoporphyrin. Protoporphyrinogen IX + 3 Acceptor <=> Protoporphyrin + 3 Reduced acceptor (R12605, EC 1.3.99.-). Catalysed by protoporphyrinogen IX oxidase: YYU_06040.
10) Protoporphyrin <=> Heme. Protoporphyrin + Fe2+ <=> Heme + 2 H+ (R00310, EC 4.98.1.1). Catalysed by protoporphyrin/coproporphyrin ferrochelatase: YYU_01255.

Gluconeogenesis, oxaloacetate => fructose-6P (module M00003, partly present)
1) Oxaloacetate <=> Phosphoenolpyruvate. Reaction R00431 or R00726 or R00341. No gene is listed for this step.
2) Phosphoenolpyruvate <=> 2-Phospho-D-glycerate. 2-Phospho-D-glycerate <=> Phosphoenolpyruvate + H2O (R00658, EC 4.2.1.11). Catalysed by enolase 1/2/3: eno (YYU_03300).
3) 2-Phospho-D-glycerate <=> 3-Phospho-D-glycerate (R01518, EC 5.4.2.12). Catalysed by 2,3-bisphosphoglycerate-independent phosphoglycerate mutase: YYU_01880.
4) 3-Phospho-D-glycerate <=> 3-Phospho-D-glyceroyl phosphate. Reaction R01512 (YYU_06110), as in step 2 of module M00165.
5) 3-Phospho-D-glyceroyl phosphate <=> D-Glyceraldehyde 3-phosphate. Reaction R01061 (gapA), as in step 3 of module M00165.
6) D-Glyceraldehyde 3-phosphate <=> Glycerone phosphate. Reaction R01015 (YYU_02965), as in step 4 of module M00165.
7) Glycerone phosphate + D-Glyceraldehyde 3-phosphate <=> D-Fructose 1,6-bisphosphate. Reaction R01068 (YYU_05815), as in step 5 of module M00165.
8) D-Fructose 1,6-bisphosphate <=> D-Fructose 6-phosphate. Reaction R00762 (glpX), as in step 6 of module M00165.

Ubiquinone biosynthesis, prokaryotes, chorismate (+ polyprenyl-PP) => ubiquinol (module M00117, partly present)
1) Chorismate <=> 4-Hydroxybenzoate. Reaction R01302. No gene is listed for this step.
2) 4-Hydroxybenzoate + all-trans-Polyprenyl diphosphate <=> 4-Hydroxy-3-polyprenylbenzoate. all-trans-Polyprenyl diphosphate + 4-Hydroxybenzoate <=> 4-Hydroxy-3-polyprenylbenzoate + Diphosphate (R05000, EC 2.5.1.39). Catalysed by 4-hydroxybenzoate polyprenyltransferase: YYU_01480.
3) 4-Hydroxy-3-polyprenylbenzoate <=> 2-Polyprenylphenol. 2-Polyprenylphenol + CO2 <=> 4-Hydroxy-3-polyprenylbenzoate (R04985, EC 4.1.1.98). Catalysed by 4-hydroxy-3-polyprenylbenzoate decarboxylase: YYU_06295; flavin prenyltransferase: YYU_03525.
4) 2-Polyprenylphenol <=> 2-Polyprenyl-6-hydroxyphenol. Reaction R08768. No gene is listed for this step.
5) 2-Polyprenyl-6-hydroxyphenol <=> 2-Polyprenyl-6-methoxyphenol. 2-Polyprenyl-6-hydroxyphenol + S-Adenosyl-L-methionine <=> 2-Polyprenyl-6-methoxyphenol + S-Adenosyl-L-homocysteine (R08769, EC 2.1.1.222). Catalysed by 2-polyprenyl-6-hydroxyphenyl methylase / 3-demethylubiquinone-9 3-methyltransferase: YYU_02880.
6) 2-Polyprenyl-6-methoxyphenol <=> 2-Methoxy-6-all-trans-polyprenyl-1,4-benzoquinol. 2-Polyprenyl-6-methoxyphenol + Oxygen <=> 2-Methoxy-6-all-trans-polyprenyl-1,4-benzoquinol + H2O (R12658, EC 1.14.13.-). Catalysed by 2-octaprenyl-6-methoxyphenol hydroxylase: YYU_00050.
7) 2-Methoxy-6-all-trans-polyprenyl-1,4-benzoquinol <=> 5-Methoxy-2-methyl-3-(all-trans-polyprenyl)benzene-1,4-diol. S-Adenosyl-L-methionine + 2-Methoxy-6-all-trans-polyprenyl-1,4-benzoquinol <=> S-Adenosyl-L-homocysteine + 5-Methoxy-2-methyl-3-(all-trans-polyprenyl)benzene-1,4-diol (R09737, EC 2.1.1.201). Catalysed by demethylmenaquinone methyltransferase / 2-methoxy-6-polyprenyl-1,4-benzoquinol methylase: YYU_04930.
8) 5-Methoxy-2-methyl-3-(all-trans-polyprenyl)benzene-1,4-diol <=> 3-Demethylubiquinol. 5-Methoxy-2-methyl-3-(all-trans-polyprenyl)benzene-1,4-diol + Reduced acceptor + Oxygen <=> 3-Demethylubiquinol + Acceptor + H2O (R12067, EC 1.14.99.60). Catalysed by 3-demethoxyubiquinol 3-hydroxylase: YYU_04155.
9) 3-Demethylubiquinol <=> Ubiquinol. S-Adenosyl-L-methionine + 3-Demethylubiquinol <=> S-Adenosyl-L-homocysteine + Ubiquinol (R12657, EC 2.1.1.64). Catalysed by 2-polyprenyl-6-hydroxyphenyl methylase / 3-demethylubiquinone-9 3-methyltransferase: YYU_02880.

C5 isoprenoid biosynthesis, non-mevalonate pathway (module M00096, partly present)
1) D-Glyceraldehyde 3-phosphate + Pyruvate <=> 1-Deoxy-D-xylulose 5-phosphate. Reaction R05636. No gene is listed for this step.
2) 1-Deoxy-D-xylulose 5-phosphate <=> 2-C-Methyl-D-erythritol 4-phosphate. 2-C-Methyl-D-erythritol 4-phosphate + NADP+ <=> 1-Deoxy-D-xylulose 5-phosphate + NADPH + H+ (R05688, EC 1.1.1.267). Catalysed by 1-deoxy-D-xylulose-5-phosphate reductoisomerase: YYU_02145.
3) 2-C-Methyl-D-erythritol 4-phosphate <=> 4-(Cytidine 5'-diphospho)-2-C-methyl-D-erythritol. 2-C-Methyl-D-erythritol 4-phosphate + CTP <=> 4-(Cytidine 5'-diphospho)-2-C-methyl-D-erythritol + Diphosphate (R05633, EC 2.7.7.60). Catalysed by 2-C-methyl-D-erythritol 4-phosphate cytidylyltransferase: YYU_05905.
4) 4-(Cytidine 5'-diphospho)-2-C-methyl-D-erythritol <=> 2-Phospho-4-(cytidine 5'-diphospho)-2-C-methyl-D-erythritol. 4-(Cytidine 5'-diphospho)-2-C-methyl-D-erythritol + ATP <=> 2-Phospho-4-(cytidine 5'-diphospho)-2-C-methyl-D-erythritol + ADP (R05634, EC 2.7.1.148). Catalysed by 4-diphosphocytidyl-2-C-methyl-D-erythritol kinase: YYU_02755.
5) 2-Phospho-4-(cytidine 5'-diphospho)-2-C-methyl-D-erythritol <=> 2-C-Methyl-D-erythritol 2,4-cyclodiphosphate. 2-Phospho-4-(cytidine 5'-diphospho)-2-C-methyl-D-erythritol <=> 2-C-Methyl-D-erythritol 2,4-cyclodiphosphate + CMP (R05637, EC 4.6.1.12). Catalysed by 2-C-methyl-D-erythritol 2,4-cyclodiphosphate synthase: YYU_05900.
6) 2-C-Methyl-D-erythritol 2,4-cyclodiphosphate <=> 1-Hydroxy-2-methyl-2-butenyl 4-diphosphate. 2-C-Methyl-D-erythritol 2,4-cyclodiphosphate + 2 Reduced ferredoxin <=> 1-Hydroxy-2-methyl-2-butenyl 4-diphosphate + H2O + 2 Oxidized ferredoxin (R08689, EC 1.17.7.1). Catalysed by (E)-4-hydroxy-3-methylbut-2-enyl-diphosphate synthase: ispG (YYU_02155). Alternatively: 1-Hydroxy-2-methyl-2-butenyl 4-diphosphate + H2O + Oxidized flavodoxin <=> 2-C-Methyl-D-erythritol 2,4-cyclodiphosphate + Reduced flavodoxin (R10859, EC 1.17.7.3). Catalysed by (E)-4-hydroxy-3-methylbut-2-enyl-diphosphate synthase: ispG.
7) 1-Hydroxy-2-methyl-2-butenyl 4-diphosphate <=> Isopentenyl diphosphate. 1-Hydroxy-2-methyl-2-butenyl 4-diphosphate + 2 Reduced ferredoxin + 2 H+ <=> Isopentenyl diphosphate + 2 Oxidized ferredoxin + H2O (R05884, EC 1.17.7.4). Catalysed by 4-hydroxy-3-methylbut-2-en-1-yl diphosphate reductase: YYU_01830.
8) Isopentenyl diphosphate <=> Dimethylallyl diphosphate. Reaction R01123. No gene is listed for this step.

De novo pyrimidine biosynthesis, glutamine (+ PRPP) => UMP (module M00051, partly present)
1) L-Glutamine <=> Carbamoyl phosphate. 2 ATP + L-Glutamine + HCO3- + H2O <=> 2 ADP + Orthophosphate + L-Glutamate + Carbamoyl phosphate (R00575, EC 6.3.5.5). Catalysed by carbamoyl-phosphate synthase large subunit: YYU_01200; carbamoyl-phosphate synthase small subunit: YYU_01840.
2) Carbamoyl phosphate <=> N-Carbamoyl-L-aspartate. Carbamoyl phosphate + L-Aspartate <=> Orthophosphate + N-Carbamoyl-L-aspartate (R01397, EC 2.1.3.2). Catalysed by aspartate carbamoyltransferase catalytic subunit: YYU_02455.
3) N-Carbamoyl-L-aspartate <=> (S)-Dihydroorotate. (S)-Dihydroorotate + H2O <=> N-Carbamoyl-L-aspartate (R01993, EC 3.5.2.3). Catalysed by dihydroorotase: YYU_01180.
4) (S)-Dihydroorotate <=> Orotate. (S)-Dihydroorotate + Quinone <=> Orotate + Hydroquinone (R01868, EC 1.3.5.2). Catalysed by dihydroorotate dehydrogenase: YYU_04645.
5) Orotate + 5-Phospho-alpha-D-ribose 1-diphosphate <=> Orotidine 5'-phosphate. Orotidine 5'-phosphate + Diphosphate <=> Orotate + 5-Phospho-alpha-D-ribose 1-diphosphate (R01870, EC 2.4.2.10). Catalysed by orotate phosphoribosyltransferase: YYU_05415.
6) Orotidine 5'-phosphate <=> UMP. Orotidine 5'-phosphate <=> UMP + CO2 (R00965, EC 4.1.1.23). Catalysed by orotidine-5'-phosphate decarboxylase: YYU_02545.

Thiamine biosynthesis, prokaryotes, AIR (+ DXP/glycine) => TMP/TPP (module M00895, partly present)
1) Sulfur-carrier protein <=> Adenylyl-[sulfur-carrier protein]. Reaction R07459. No gene is listed for this step.
2) Adenylyl-[sulfur-carrier protein] <=> Thiocarboxy-[sulfur-carrier protein]. Reaction R07461. No gene is listed for this step.
3) New starting compound: Glycine <=> Iminoglycine. Glycine + Oxygen <=> Iminoglycine + Hydrogen peroxide (R07463, EC 1.4.3.19). Catalysed by glycine oxidase: YYU_01545.
4) 1-Deoxy-D-xylulose 5-phosphate + Iminoglycine + Thiocarboxy-[sulfur-carrier protein] <=> 2-[(2R,5Z)-2-Carboxy-4-methylthiazol-5(2H)-ylidene]ethyl phosphate. 1-Deoxy-D-xylulose 5-phosphate + Iminoglycine + Thiocarboxy-[sulfur-carrier protein] <=> 2-[(2R,5Z)-2-Carboxy-4-methylthiazol-5(2H)-ylidene]ethyl phosphate + Sulfur-carrier protein + 2 H2O (R10247, EC 2.8.1.10). Catalysed by thiazole synthase: YYU_00345.
5) 2-[(2R,5Z)-2-Carboxy-4-methylthiazol-5(2H)-ylidene]ethyl phosphate <=> 2-(2-Carboxy-4-methylthiazol-5-yl)ethyl phosphate. Reaction R09977. No gene is listed for this step.
6) New starting compound: Aminoimidazole ribotide <=> 4-Amino-2-methyl-5-(phosphooxymethyl)pyrimidine. Aminoimidazole ribotide + S-Adenosyl-L-methionine <=> 4-Amino-2-methyl-5-(phosphooxymethyl)pyrimidine + 5'-Deoxyadenosine + L-Methionine + Formate + CO (R03472, EC 4.1.99.17). Catalysed by phosphomethylpyrimidine synthase: YYU_02850.
7) 4-Amino-2-methyl-5-(phosphooxymethyl)pyrimidine <=> 4-Amino-5-hydroxymethyl-2-methylpyrimidine diphosphate. ATP + 4-Amino-2-methyl-5-(phosphooxymethyl)pyrimidine <=> ADP + 4-Amino-5-hydroxymethyl-2-methylpyrimidine diphosphate (R04509, EC 2.7.4.7). Catalysed by hydroxymethylpyrimidine/phosphomethylpyrimidine kinase: YYU_04550.
8) 4-Amino-5-hydroxymethyl-2-methylpyrimidine diphosphate + 2-(2-Carboxy-4-methylthiazol-5-yl)ethyl phosphate <=> Thiamin monophosphate. 4-Amino-5-hydroxymethyl-2-methylpyrimidine diphosphate + 2-(2-Carboxy-4-methylthiazol-5-yl)ethyl phosphate <=> Thiamin monophosphate + Diphosphate + CO2 (R10712, EC 2.5.1.3). Catalysed by thiamine-phosphate pyrophosphorylase: YYU_04385.
9) Thiamin monophosphate <=> Thiamin diphosphate. ATP + Thiamin monophosphate <=> ADP + Thiamin diphosphate (R00617, EC 2.7.4.16). Catalysed by thiamine-monophosphate kinase: YYU_03460.

NAD biosynthesis, aspartate => quinolinate => NAD (module M00115, partly present)
1) L-Aspartate <=> Iminoaspartate. Reaction R00481 or R07410 or R07407. No gene is listed for this step.
2) Iminoaspartate <=> Quinolinate. Quinolinate + 2 H2O + Orthophosphate <=> Iminoaspartate + Glycerone phosphate (R04292, EC 2.5.1.72). Catalysed by quinolinate synthase: YYU_00125.
3) Quinolinate <=> Nicotinate D-ribonucleotide. Nicotinate D-ribonucleotide + Diphosphate + CO2 <=> Quinolinate + 5-Phospho-alpha-D-ribose 1-diphosphate (R03348, EC 2.4.2.19). Catalysed by nicotinate-nucleotide pyrophosphorylase (carboxylating): YYU_00080.
4) Nicotinate D-ribonucleotide <=> Deamino-NAD+. ATP + Nicotinate D-ribonucleotide <=> Diphosphate + Deamino-NAD+ (R03005, EC 2.7.7.18). Catalysed by nicotinate-nucleotide adenylyltransferase: YYU_03690.
5) Deamino-NAD+ <=> NAD+. ATP + Deamino-NAD+ + Ammonia <=> AMP + Diphosphate + NAD+ (R00189, EC 6.3.1.5). Catalysed by NAD+ synthase: YYU_03940.

C1-unit interconversion, prokaryotes (module M00140, partly present)
1) Tetrahydrofolate <=> 5,10-Methylenetetrahydrofolate. 5,10-Methylenetetrahydrofolate + Glycine + H2O <=> Tetrahydrofolate + L-Serine (R00945, EC 2.1.2.1). Catalysed by glycine hydroxymethyltransferase: YYU_00760.
2) 5,10-Methylenetetrahydrofolate <=> 5,10-Methenyltetrahydrofolate. 5,10-Methylenetetrahydrofolate + NADP+ <=> 5,10-Methenyltetrahydrofolate + NADPH (R01220, EC 1.5.1.5). Catalysed by methylenetetrahydrofolate dehydrogenase (NADP+) / methenyltetrahydrofolate cyclohydrolase: YYU_00860.
3) 5,10-Methenyltetrahydrofolate <=> 10-Formyltetrahydrofolate. 5,10-Methenyltetrahydrofolate + H2O <=> 10-Formyltetrahydrofolate + H+ (R01655, EC 3.5.4.9). Catalysed by methylenetetrahydrofolate dehydrogenase (NADP+) / methenyltetrahydrofolate cyclohydrolase: YYU_00860.
4) 10-Formyltetrahydrofolate <=> Tetrahydrofolate. Reaction R00943. No gene is listed for this step.

Coenzyme A biosynthesis, pantothenate => CoA (module M00120, partly present)
1) Pantothenate <=> D-4'-Phosphopantothenate. ATP + Pantothenate <=> ADP + D-4'-Phosphopantothenate (R03018, EC 2.7.1.33). Catalysed by type III pantothenate kinase: YYU_04650.
2) D-4'-Phosphopantothenate <=> (R)-4'-Phosphopantothenoyl-L-cysteine. CTP + D-4'-Phosphopantothenate + L-Cysteine <=> CMP + Diphosphate + (R)-4'-Phosphopantothenoyl-L-cysteine (R04231, EC 6.3.2.5). Catalysed by phosphopantothenate---cysteine ligase (CTP): YYU_01185.
3) (R)-4'-Phosphopantothenoyl-L-cysteine <=> Pantetheine 4'-phosphate. Reaction R03269. No gene is listed for this step.
4) Pantetheine 4'-phosphate <=> Dephospho-CoA. ATP + Pantetheine 4'-phosphate <=> Diphosphate + Dephospho-CoA (R03035, EC 2.7.7.3). Catalysed by pantetheine-phosphate adenylyltransferase: YYU_03090, YYU_03095.
5) Dephospho-CoA <=> CoA. ATP + Dephospho-CoA <=> ADP + CoA (R00130, EC 2.7.1.24). Catalysed by dephospho-CoA kinase: YYU_03655.

Fatty acid biosynthesis, initiation (module M00082, partly present)
1) Acetyl-CoA <=> Malonyl-CoA. Reaction R00742. No gene is listed for this step.
2) Malonyl-CoA <=> Malonyl-[acyl-carrier protein]. Malonyl-CoA + Acyl-carrier protein <=> CoA + Malonyl-[acyl-carrier protein] (R01626, EC 2.3.1.39). Catalysed by [acyl-carrier-protein] S-malonyltransferase: YYU_00455.
3) From the substrate of step 1: Acetyl-CoA <=> Acetyl-[acyl-carrier protein]. Reaction R01624. No gene is listed for this step.
4) Acetyl-[acyl-carrier protein] + Malonyl-[acyl-carrier protein] <=> Acetoacetyl-[acp]. Reaction R04355 (YYU_04260), as in step 1 of module M00083.
Alternative to steps 3-4: Acetyl-CoA + Malonyl-[acyl-carrier protein] <=> Acetoacetyl-[acp]. Acetyl-CoA + Malonyl-[acyl-carrier protein] <=> Acetoacetyl-[acp] + CoA + CO2 (R10707, EC 2.3.1.180). Catalysed by 3-oxoacyl-[acyl-carrier-protein] synthase III: YYU_01515.

Thiamine salvage pathway, HMP/HET => TMP (module M00899, partly present)
1) 5-(2-Hydroxyethyl)-4-methylthiazole <=> 4-Methyl-5-(2-phosphooxyethyl)thiazole. Reaction R04448. No gene is listed for this step.
2) New starting compound: 4-Amino-5-hydroxymethyl-2-methylpyrimidine <=> 4-Amino-2-methyl-5-(phosphooxymethyl)pyrimidine. ATP + 4-Amino-5-hydroxymethyl-2-methylpyrimidine <=> ADP + 4-Amino-2-methyl-5-(phosphooxymethyl)pyrimidine (R03471, EC 2.7.1.49). Catalysed by hydroxymethylpyrimidine/phosphomethylpyrimidine kinase: YYU_04550.
3) 4-Amino-2-methyl-5-(phosphooxymethyl)pyrimidine <=> 4-Amino-5-hydroxymethyl-2-methylpyrimidine diphosphate. Reaction R04509 (YYU_04550), as in step 7 of module M00895.
4) 4-Amino-5-hydroxymethyl-2-methylpyrimidine diphosphate + 4-Methyl-5-(2-phosphooxyethyl)thiazole <=> Thiamin monophosphate. 4-Amino-5-hydroxymethyl-2-methylpyrimidine diphosphate + 4-Methyl-5-(2-phosphooxyethyl)thiazole <=> Diphosphate + Thiamin monophosphate (R03223, EC 2.5.1.3). Catalysed by thiamine-phosphate pyrophosphorylase: YYU_04385.

C10-C20 isoprenoid biosynthesis, bacteria (module M00364, partly present)
1) Dimethylallyl diphosphate + Isopentenyl diphosphate <=> Geranyl diphosphate. Dimethylallyl diphosphate + Isopentenyl diphosphate <=> Diphosphate + Geranyl diphosphate (R01658, EC 2.5.1.1). Catalysed by farnesyl diphosphate synthase: YYU_01565.
2) Geranyl diphosphate + Isopentenyl diphosphate <=> trans,trans-Farnesyl diphosphate. Geranyl diphosphate + Isopentenyl diphosphate <=> Diphosphate + trans,trans-Farnesyl diphosphate (R02003, EC 2.5.1.10). Catalysed by farnesyl diphosphate synthase: YYU_01565.
3) trans,trans-Farnesyl diphosphate + Isopentenyl diphosphate <=> Geranylgeranyl diphosphate. Reaction R02061. No gene is listed for this step.

Further reactions
Propanoyl-CoA <=> (S)-Methylmalonyl-CoA. ATP + Propanoyl-CoA + HCO3- <=> ADP + Orthophosphate + (S)-Methylmalonyl-CoA (R01859, EC 6.4.1.3). Catalysed by propionyl-CoA carboxylase alpha subunit: YYU_01745; propionyl-CoA carboxylase beta subunit: YYU_02025.
L-Methionine <=> S-Adenosyl-L-methionine. Orthophosphate + Diphosphate + S-Adenosyl-L-methionine <=> ATP + L-Methionine + H2O (R00177, EC 2.5.1.6). Catalysed by S-adenosylmethionine synthetase: YYU_00040, YYU_00285.
trans-Anhydromevalonate 5-phosphate <=> Isopentenyl phosphate. trans-Anhydromevalonate 5-phosphate <=> Isopentenyl phosphate + CO2 (R12895, EC 4.1.1.126). Catalysed by flavin prenyltransferase: YYU_03525.
2-Phosphoglycolate <=> Glycolate. 2-Phosphoglycolate + H2O <=> Glycolate + Orthophosphate (R01334, EC 3.1.3.18). Catalysed by phosphoglycolate phosphatase: YYU_00905.
Glycine <=> Ammonia. Glycine + Tetrahydrofolate + NAD+ <=> 5,10-Methylenetetrahydrofolate + Ammonia + CO2 + NADH + H+ (R01221, EC 1.4.1.27). Catalysed by dihydrolipoyl dehydrogenase: YYU_00320, YYU_01900, YYU_04910.
Demethylmenaquinol <=> Menaquinol. Demethylmenaquinol + S-Adenosyl-L-methionine <=> Menaquinol + S-Adenosyl-L-homocysteine (R09736, EC 2.1.1.163). Catalysed by demethylmenaquinone methyltransferase / 2-methoxy-6-polyprenyl-1,4-benzoquinol methylase: YYU_04930.
4-Phospho-L-aspartate <=> L-Aspartate 4-semialdehyde. L-Aspartate 4-semialdehyde + Orthophosphate + NADP+ <=> 4-Phospho-L-aspartate + NADPH + H+ (R02291, EC 1.2.1.11). Catalysed by aspartate-semialdehyde dehydrogenase: YYU_06235.
N-Succinyl-2-L-amino-6-oxoheptanedioate <=> N-Succinyl-LL-2,6-diaminoheptanedioate. N-Succinyl-LL-2,6-diaminoheptanedioate + 2-Oxoglutarate <=> N-Succinyl-2-L-amino-6-oxoheptanedioate + L-Glutamate (R04475, EC 2.6.1.17). Catalysed by acetylornithine/N-succinyldiaminopimelate aminotransferase: argD (YYU_04330).
